# Nitrogen cycle - Thalassospira marina
KEGG pathway thac01310
Organism: Thalassospira marina (Prokaryotes > Bacteria > Alphaproteobacteria > Thalassospira)
Genes are placed on KEGG's reference pathway by orthology. The organism may not use every step.
Class: Pathway map

## Reactions
Nitrite => Nitric oxide. Nitric oxide + H2O + Ferricytochrome c <=> Nitrite + Ferrocytochrome c + H+ (R00783, EC 1.7.2.1). Catalysed by nitrite reductase (NO-forming): nirK (CSC3H3_22140).
Nitrite => Nitric oxide. Nitric oxide + H2O + Oxidized azurin <=> Nitrite + Reduced azurin + H+ (R00785, EC 1.7.2.1). Catalysed by nitrite reductase (NO-forming): nirK.
